AGORA2 Delftia acidovorans CCUG 274B: Taurine and hypotaurine metabolism
Organism: Delftia acidovorans CCUG 274B
3 reactions and 5 genes.

1. 3-Sulfoalanine Carboxy-Lyase, EC 4.1.1.15, 4.1.1.29
   L-cysteate(1-) + H+ → CO2 + Taurine  (cytosol)
   Genes: HMPREF9701_RS09460 or WP_016448905.1

2. L-arginine:taurine amidinotransferase
   L-arginine + Taurine ⇌ Ornithine + Taurocyamine  (cytosol)
   Genes: WP_016448716.1 or HMPREF9701_RS08445

3. Hypotaurine:NAD+ Oxidoreductase
   H2O + Hypotaurine + NAD+ ⇌ H+ + NADH + Taurine  (cytosol)
   Genes: WP_016449732.1

Genes: HMPREF9701_RS09460, WP_016448905.1, WP_016448716.1, HMPREF9701_RS08445, WP_016449732.1